Organism: Bos taurus
Category: Metabolite Pathway / Metabolic
Propagated by homology from SMP0021701

## Summary
A triglyceride (TG, triacylglycerol, TAG, or triacylglyceride) is an ester derived from glycerol and three fatty acids. Triglycerides are the main constituents of body fat in humans and other animals, as well as vegetable fat. They are also present in the blood to enable the bidirectional transference of adipose fat and blood glucose from the liver, and are a major component of human skin oils. (Wikipedia) De novo biosynthesis of triglycerides is also known as the phosphatidic acid pathway, and it is mainly associated with the liver and adipose tissue. All membrane-localized enzymes are coloured dark green in the image. First, dihydroxyacetone phosphate (or glycerone phosphate) from glycolysis is used by the cytosolic enzyme glycerol-3-phosphate dehydrogenase [NAD(+)] to synthesize sn-glycerol 3-phosphate. Second, the mitochondrial outer membrane enzyme glycerol-3-phosphate acyltransferase esterifies an acyl-group to the sn-1 position of sn-glycerol 3-phosphate to form 1-acyl-sn-glycerol 3-phosphate (lysophosphatidic acid or LPA). The next three steps are localized to the endoplasmic reticulum membrane. The enzyme 1-acyl-sn-glycerol-3-phosphate acyltransferase converts LPA into phosphatidic acid (1,2-diacyl-sn-glycerol 3-phosphate) by esterifying an acyl-group to the sn-2 position of the glycerol backbone. Next, magnesium-dependent phosphatidate phosphatase catalyzes the conversion of phosphatidic acid into diacylglycerol. Last, the enzyme diacylglycerol O-acyltransferase synthesizes triacylglycerol from diacylglycerol and a fatty acyl-CoA.

## Reactions among these elements
1. PA(18:1(11Z)/16:0) + Water => DG(18:1(11Z)/16:0/0:0) + Phosphate; catalysed by Phosphatidate phosphatase
2. DG(18:1(11Z)/16:0/0:0) + Nervonoyl-CoA => TG(18:1(11Z)/16:0/24:1(15Z)) + Coenzyme A; catalysed by Diacylglycerol O-acyltransferase
3. Dihydroxyacetone phosphate + NADH => Glycerol 3-phosphate + NAD; catalysed by Glycerol-3-phosphate dehydrogenase [NAD(+)], cytoplasmic (GPD1)
4. cis-Vaccenoyl-CoA + Glycerol 3-phosphate => Coenzyme A + LysoPA(18:1(11Z)/0:0); catalysed by Glycerol-3-phosphate acyltransferase (GNPAT), glycerol-3-phosphate acyltransferase

## Proteins
Glycerol-3-phosphate dehydrogenase [NAD(+)], cytoplasmic (GPD1, Q5EA88)

## Metabolites
cis-Vaccenoyl-CoA; Coenzyme A; DG(18:1(11Z)/16:0/0:0); Dihydroxyacetone phosphate; Glycerol 3-phosphate; Hydrogen Ion; LysoPA(18:1(11Z)/0:0); NAD; NADH; Nervonoyl-CoA; PA(18:1(11Z)/16:0); Phosphate; TG(18:1(11Z)/16:0/24:1(15Z)); Water

## References
PMID 16305752, PMID 16276094, PMID 11860120, PMID 19393038, PMID 11827942, PMID 12077321

Pathway: De Novo Triacylglycerol Biosynthesis TG(18:1(11Z)/16:0/24:1(15Z)) (SMP0154733)